Threonine and Homoserine Biosynthesis in Bradyrhizobium diazoefficiens USDA 110
Subsystem of Bradyrhizobium_japonicum_USDA_110_SEED_model (yw595/SEED), a genome-scale metabolic model of Bradyrhizobium diazoefficiens USDA 110. It holds 4 reactions and 7 genes.

- NAD + L-Homoserine ⇌ NADH + H+ + L-Aspartate4-semialdehyde in the cytosol. L-Homoserine:NAD+ oxidoreductase (EC 1.1.1.3), encoded by peg.4362.
- H2O + O-Phospho-L-homoserine → Phosphate + H+ + L-Threonine in the cytosol. O-Phospho-L-homoserine phospho-lyase (adding water) (EC 4.2.99.2), encoded by (peg.1181) or (peg.4777) or (peg.7236).
- ATP + L-Aspartate + H+ ⇌ ADP + 4-Phospho-L-aspartate in the cytosol. ATP:L-aspartate 4-phosphotransferase (EC 2.7.2.4), encoded by peg.216.
- NADPH + 4-Phospho-L-aspartate → NADP + Phosphate + L-Aspartate4-semialdehyde in the cytosol. L-Aspartate-4-semialdehyde:NADP+ oxidoreductase (phosphorylating) (EC 1.2.1.11), encoded by (peg.4687) or (peg.501).